Sinorhizobium_meliloti_1021_SEED_model (diCenzo-GC/Tn-Core): Pentose phosphate pathway
Organism: Sinorhizobium meliloti 1021
20 reactions and 33 genes.
The model file names no subsystems; reactions are grouped by the subsystem or pathway that their identifiers have in BiGG, VMH, KEGG or MetaCyc, so a group may be only a fragment of its pathway.

- deoxyribose-1-phosphate <-> deoxyribose-5-phosphate in the cytosol_0. 2-Deoxy-D-ribose 1-phosphate 1,5-phosphomutase (EC 5.4.2.7), encoded by smc04119.
- deoxyribose-5-phosphate + ADP <-> ATP + Thyminose in the cytosol_0. Deoxyribokinase (EC 2.7.1.15), encoded by smc04124.
- deoxyribose-5-phosphate <-> Glyceraldehyde3-phosphate + Acetaldehyde in the cytosol_0. 2-Deoxy-D-ribose-5-phosphate acetaldehyde-lyase (EC 4.1.2.4), encoded by smc02333 or smb21300.
- Sedoheptulose7-phosphate + Glyceraldehyde3-phosphate <-> D-Xylulose5-phosphate + ribose-5-phosphate in the cytosol_0. Sedoheptulose-7-phosphate:D-glyceraldehyde-3-phosphate (EC 2.2.1.1), encoded by (smc03978 or smb20200 or smc02342) or smc00269 or smc00270.
- D-Ribose + ATP <-> ADP + ribose-5-phosphate in the cytosol_0. ATP:D-ribose 5-phosphotransferase (EC 2.7.1.15), encoded by smc01103.
- ATP + ribose-5-phosphate <-> AMP + PRPP in the cytosol_0. ATP:D-ribose-5-phosphate pyrophosphotransferase (EC 2.7.6.1), encoded by smc02686.
- ribose-5-phosphate <-> D-Ribulose5-phosphate in the cytosol_0. D-Ribose-5-phosphate ketol-isomerase (EC 5.3.1.6), encoded by (smc01613 or smb20371) or smc00152.
- D-Ribulose5-phosphate <-> D-Xylulose5-phosphate in the cytosol_0. D-Ribulose-5-phosphate 3-epimerase (EC 5.1.3.1), encoded by smc00511 or smb20195.
- H+ + Phosphate + D-Xylulose5-phosphate -> Glyceraldehyde3-phosphate + Acetylphosphate + H2O in the cytosol_0. D-Xylulose 5-phosphate D-glyceraldehyde-3-phosphate-lyase (EC 4.1.2.9), encoded by sma1084 or smc04146.
- Sedoheptulose7-phosphate + Glyceraldehyde3-phosphate <-> D-Erythrose4-phosphate + D-fructose-6-phosphate in the cytosol_0. Sedoheptulose-7-phosphate:D-glyceraldehyde-3-phosphate (EC 2.2.1.2), encoded by smc02495.
- 2-Keto-3-deoxy-6-phosphogluconate <-> Glyceraldehyde3-phosphate + Pyruvate in the cytosol_0. 2-dehydro-3-deoxy-D-gluconate-6-phosphate (EC 4.1.2.14), encoded by smc02043 or smc03153.
- Ribose 1-phosphate <-> ribose-5-phosphate in the cytosol_0. D-Ribose 1,5-phosphomutase (EC 5.4.2.7), encoded by smc04119.
- NADP + beta-D-Glucose 6-phosphate <-> H+ + 6-phospho-D-glucono-1-5-lactone + NADPH in the cytosol_0. beta-D-Glucose-6-phosphate:NADP+ 1-oxoreductase (EC 1.1.1.49), encoded by smc03070.
- H2O + 6-phospho-D-glucono-1-5-lactone -> H+ + 6-Phospho-D-gluconate in the cytosol_0. 6-Phospho-D-glucono-1,5-lactone lactonohydrolase (EC 3.1.1.31), encoded by smc03069.
- 6-Phospho-D-gluconate -> H2O + 2-Keto-3-deoxy-6-phosphogluconate in the cytosol_0. 6-Phospho-D-gluconate hydro-lyase (EC 4.2.1.12), encoded by smc03068 or sma0235.
- 2-keto-3-deoxygluconate + ATP <-> 2-Keto-3-deoxy-6-phosphogluconate + ADP in the cytosol_0. ATP:2-dehydro-3-deoxy-D-gluconate 6-phosphotransferase (EC 2.7.1.45), encoded by smc01531.
- NADP + 6-Phospho-D-gluconate -> CO2 + D-Ribulose5-phosphate + NADPH in the cytosol_0. 6-Phospho-D-gluconate:NADP+ 2-oxidoreductase (decarboxylating) (EC 1.1.1.44), encoded by smc04262.
- ATP + GLCN <-> 6-Phospho-D-gluconate + ADP in the cytosol_0. ATP:D-Gluconate 6-phosphotransferase (EC 2.7.1.12), encoded by smb21119 or smb21355.
- H2O + Gluconolactone -> H+ + GLCN in the cytosol_0. D-Glucono-1,5-lactone lactonohydrolase (EC 3.1.1.17), encoded by sma0196 or smb20453.
- GLCN -> 2-keto-3-deoxygluconate + H2O in the cytosol_0. D-gluconate hydro-lyase (EC 4.2.1.39), encoded by sma0064 or smb20510.